Organism: Drosophila melanogaster
Category: Metabolic

## Steps
1. NADH + Dihydroxyacetone phosphate + Hydrogen Ion => NAD + Glycerol 3-phosphate; catalysed by Glycerol-3-phosphate dehydrogenase [NAD(+)], cytoplasmic (Gpdh)
2. Myristoleoyl-CoA + Glycerol 3-phosphate => Coenzyme A + LPA(14:1(9Z)/0:0); catalysed by BcDNA.GH07066 (mino)
3. Transport: LPA(14:1(9Z)/0:0) [Mitochondrial Outer Membrane] => LPA(14:1(9Z)/0:0) [Endoplasmic Reticulum Membrane]
4. Oleoyl-CoA + LPA(14:1(9Z)/0:0) => Coenzyme A + PA(14:1(9Z)/18:1(9Z)); catalysed by 1-acyl-sn-glycerol-3-phosphate acyltransferase (Agpat1)
5. Water + PA(14:1(9Z)/18:1(9Z)) => DG(14:1(9Z)/18:1(9Z)/0:0) + Phosphate; catalysed by Phosphatidate phosphatase (wun)
6. DG(14:1(9Z)/18:1(9Z)/0:0) + cis-Vaccenoyl-CoA => Coenzyme A + TG(14:1(9Z)/18:1(9Z)/18:1(11Z)); catalysed by O-acyltransferase (CG8112)

## Linked pathways
Glycolysis via Dihydroxyacetone phosphate

## Proteins
Putative phosphatidate phosphatase (wun, Q9V576); BcDNA.GH07066 (mino, Q9Y137); O-acyltransferase (CG8112, Q8MYW9); 1-acyl-sn-glycerol-3-phosphate acyltransferase (Agpat1, Q9VYJ4); Glycerol-3-phosphate dehydrogenase [NAD(+)], cytoplasmic (Gpdh, Q9VML0)

## Metabolites
Coenzyme A; DG(14:1(9Z)/18:1(9Z)/0:0); Dihydroxyacetone phosphate; Glycerol 3-phosphate; Hydrogen Ion; LPA(14:1(9Z)/0:0); Myristoleoyl-CoA; NAD; NADH; Oleoyl-CoA; PA(14:1(9Z)/18:1(9Z)); Phosphate; TG(14:1(9Z)/18:1(9Z)/18:1(11Z)); Water; cis-Vaccenoyl-CoA

## Description
A triglyceride (TG, triacylglycerol, TAG, or triacylglyceride) is an ester derived from glycerol and three fatty acids. Triglycerides are the main constituents of body fat in humans and other animals, as well as vegetable fat (Wikipedia). De novo biosynthesis of triglycerides is also known as the phosphatidic acid pathway. All membrane-localized enzymes are coloured dark green in the image. First, dihydroxyacetone phosphate (or glycerone phosphate) from glycolysis is used by the cytoplasmic enzyme glycerol-3-phosphate dehydrogenase [NAD(+)] to synthesize sn-glycerol 3-phosphate. Second, the mitochondrial outer membrane enzyme glycerol-3-phosphate acyltransferase esterifies an acyl-group to the sn-1 position of sn-glycerol 3-phosphate to form 1-acyl-sn-glycerol 3-phosphate (lysophosphatidic acid or LPA). The next three steps are localized to the endoplasmic reticulum membrane. The enzyme 1-acyl-sn-glycerol-3-phosphate acyltransferase converts LPA into phosphatidic acid (1,2-diacyl-sn-glycerol 3-phosphate) by esterifying an acyl-group to the sn-2 position of the glycerol backbone. Next, phosphatidate phosphatase catalyzes the conversion of phosphatidic acid into diacylglycerol. Last, the enzyme diacylglycerol O-acyltransferase synthesizes triacylglycerol from diacylglycerol and a fatty acyl-CoA.

## References
PMID 8944226, PMID 21676256

Pathway: De Novo Triacylglycerol Biosynthesis TG(14:1(9Z)/18:1(9Z)/18:1(11Z)) (SMP0095849, PW096872)